Pathway: Butanoate metabolism - Duncaniella sp. C9
KEGG pathway duq00650
Organism: Duncaniella sp. C9 (Prokaryotes > Bacteria > Bacteroidota > Duncaniella)
Projected from a reference pathway through KEGG orthologs, so not all of it need apply to this organism.
Only part of this genome's gene assignments is listed here.
Class: Metabolism > Carbohydrate metabolism

[Reactions]
  Pyruvate => (S)-2-Acetolactate. (S)-2-Acetolactate + CO2 <=> 2 Pyruvate (R00226, EC 2.2.1.6). Catalysed by acetolactate synthase I/II/III large subunit: ilvB (E7745_05775); acetolactate synthase I/III small subunit: ilvN (E7745_05770).
  Pyruvate => Acetyl-CoA. 2 Reduced ferredoxin + Acetyl-CoA + CO2 + 2 H+ <=> 2 Oxidized ferredoxin + Pyruvate + CoA (R01196, EC 1.2.7.1, 1.2.7.11). Catalysed by 2-oxoglutarate/2-oxoacid ferredoxin oxidoreductase subunit alpha: E7745_02215; pyruvate-ferredoxin/flavodoxin oxidoreductase: nifJ (E7745_02880), nifJ (E7745_11555).
  Glutaconyl-1-CoA => Crotonoyl-CoA. Glutaconyl-1-CoA <=> Crotonoyl-CoA + CO2 (R03028, EC 1.3.8.6, 7.2.4.5). Catalysed by carboxybiotin decarboxylase: E7745_04850.
